One subsystem of Model Exported from COBRA Toolbox (emilpaulitz/PCM), a genome-scale metabolic model of an organism or community that the file does not name: 4 reactions and 4 genes.

reaction | equation | compartment | EC | gene rule | PMID
L-cysteinylglycine dipeptidase | H2O, water + Cys-Gly + 0.143914 prot_Q8RX72 → Glycine + Cysteine | chloroplast | 3.4.11.1, 3.4.11.2, 3.4.11.23, 3.4.13.- | At4g30910 | -
gamma-L-glutamyl-L-cysteine:glycine ligase (ADP-forming) | Adenosine 5-triphosphate + Glycine + gamma-L-Glutamyl-L-cysteine + 1.06773 prot_P46416 → Adenosine 5-diphosphate + Orthophosphate + Glutathione + 2 H+, proton | chloroplast | 6.3.2.3 | At5g27380 | -
L-glutamate:L-cysteine gamma-ligase (ADP-forming) | Adenosine 5-triphosphate + Glutamate + Cysteine + 2.05016 prot_G01065 → Adenosine 5-diphosphate + Orthophosphate + gamma-L-Glutamyl-L-cysteine | chloroplast | 6.3.2.2 | ATIshikawa_4G30610 | -
L-cysteinylglycine dipeptidase | H2O, water + Cys-Gly + 0.143954 prot_Q944P7 → Glycine + Cysteine | chloroplast | 3.4.11.1, 3.4.11.2, 3.4.11.23, 3.4.13.- | At4g30920 | -

Genes: At5g27380, ATIshikawa_4G30610, At4g30910, At4g30920

Subsystem: MetaCyc:gamma-glutamyl cycle (plant pathway)